Thiamine metabolism in Acinetobacter sp WC 323
Subsystem of AGORA2 Acinetobacter sp WC 323, a genome-scale metabolic model of Acinetobacter sp WC 323, version 2.01. It holds 13 reactions and 14 genes.

1. 4-amino-5-hydroxymethyl-2-methylpyrimidine synthetase (AHMMPS)
   5-amino-1-(5-phospho-D-ribosyl)imidazole + H2O → 4-Amino-5-hydroxymethyl-2-methylpyrimidine + glycolaldehyde + 0.5 O2 + phosphate  (cytosol)
   Genes: ACINWC323_RS16400

2. hydroxymethylpyrimidine kinase (ATP) (HMPK1), EC 2.7.1.49
   4-Amino-5-hydroxymethyl-2-methylpyrimidine + ATP → 4-Amino-2-methyl-5-phosphomethylpyrimidine + ADP + H+  (cytosol)
   Genes: ACINWC323_RS17280

3. phosphomethylpyrimidine kinase (PMPK), EC 2.7.4.7
   4-Amino-2-methyl-5-phosphomethylpyrimidine + ATP → 2-Methyl-4-amino-5-hydroxymethylpyrimidine diphosphate + ADP  (cytosol)
   Genes: 903918.3.259_18.peg

4. thiamine-phosphate diphosphorylase (TMPPP), EC 2.5.1.3
   2-Methyl-4-amino-5-hydroxymethylpyrimidine diphosphate + 4-Methyl-5-(2-phosphoethyl)-thiazole + H+ → Diphosphate + Thiamin monophosphate  (cytosol)
   Genes: ACINWC323_RS11460

5. thiamine-phosphate kinase (TMPK), EC 2.7.4.16
   ATP + Thiamin monophosphate → ADP + Thiamine diphosphate  (cytosol)
   Genes: ACINWC323_RS15380

6. Thiamine-phosphate diphosphorylase (TMPPP_1)
   2-Methyl-4-amino-5-hydroxymethylpyrimidine diphosphate + 4-Methyl-5-[2-(phosphonooxy)ethyl]-1,3-thiazole-2-carboxylate + 2 H+ ⇌ CO2 + Diphosphate + Thiamin monophosphate  (cytosol)
   Genes: 903918.3.1449_5.peg

7. 4-amino-2-methyl-5-phosphomethylpyrimidine synthetase (AMPMS2)
   5-amino-1-(5-phospho-D-ribosyl)imidazole + H2O + NAD+ → 4-Amino-2-methyl-5-phosphomethylpyrimidine + 2 Formate + 3 H+ + NADH  (cytosol)

8. 4-amino-2-methyl-5-phosphomethylpyrimidine synthetase (AMPMS3)
   5-amino-1-(5-phospho-D-ribosyl)imidazole + S-Adenosyl-L-methionine → 4-Amino-2-methyl-5-phosphomethylpyrimidine + carbon monoxide + 5-Deoxyadenosine + Formate + 2 H+ + L-methionine  (cytosol)
   Genes: 903918.3.444_16.peg

9. Glycine oxidase (GLYO), EC 1.4.3.19
   Glycine + O2 → Hydrogen peroxide + Iminoglycine  (cytosol)
   Genes: 903918.3.3728.peg

10. Thiazole synthase (DXYTST)
   1-deoxy-D-xylulose 5-phosphate + Iminoglycine + Thiocarboxy-[ThiS protein] ⇌ 2-[(2R,5Z)-2-Carboxy-4-methylthiazol-5(2H)-ylidene]ethyl phosphate + 2 H2O + H+ + [ThiS protein]  (cytosol)
   Genes: 903918.3.2251.peg

11. Glycine oxidase (GLYO1), EC 1.4.3.19, 1.4.3.3
   Glycine + H2O + O2 → glyoxylate + Hydrogen peroxide + Ammonium  (cytosol)
   Genes: ACINWC323_RS00455

12. hydroxyethylthiazole kinase (HETZK), EC 2.7.1.50
   4-Methyl-5-(2-hydroxyethyl)-thiazole + ATP → 4-Methyl-5-(2-phosphoethyl)-thiazole + ADP + H+  (cytosol)
   Genes: ACINWC323_RS16010

13. thiazole phosphate synthesis (THZPSN)
   ATP + L-cysteine + 1-deoxy-D-xylulose 5-phosphate + L-tyrosine → 4-Hydroxy-benzyl alcohol + 4-Methyl-5-(2-phosphoethyl)-thiazole + L-alanine + AMP + CO2 + H2O + H+ + Diphosphate  (cytosol)
   Genes: unknown genes and ACINWC323_RS07620 and unknown gene and ACINWC323_RS07615 and ACINWC323_RS03695